Gallimonas_sp944367465_corn_gapFilled_adapted (ParkinsonLab/Chicken_microbiome): L-tryptophan degradation VI (via tryptamine)
Organism: an organism or community that the file does not name
18 reactions and 1 gene.

1. Tryptamine:oxygen oxidoreductase(deaminating)(flavin-containing), EC 1.4.3.21, 1.4.3.4, 1.4.3.9
   H2O + O2 + Tryptamine -> H2O2 + NH3 + Indoleacetaldehyde  (cytosol)
   Genes: k141_182_1610_2701
   KEGG R02173; MetaNetX MNXR104952

2. Tyramine:oxygen oxidoreductase(deaminating)(flavin-containing), EC 1.4.3.21, 1.4.3.4, 1.4.3.9
   H2O + O2 + Tyramine -> H2O2 + NH3 + 4-Hydroxyphenylacetaldehyde  (cytosol)
   Genes: k141_182_1610_2701
   KEGG R02382; MetaNetX MNXR104996

3. Aminoacetone:oxygen oxidoreductase(deaminating)(flavin-containing), EC 1.4.3.21, 1.4.3.4, 1.4.3.9
   H2O + O2 + Aminoacetone -> H2O2 + NH3 + 2-Oxopropanal  (cytosol)
   Genes: k141_182_1610_2701
   KEGG R02529; MetaNetX MNXR95149

4. 4-[(1R)-2-Amino-1-hydroxyethyl]-1,2-benzenediol:oxygen oxidoreductase(deaminating)(flavin-containing), EC 1.4.3.21, 1.4.3.4, 1.4.3.9
   H2O + O2 + Arterenol -> H2O2 + NH3 + 3,4-Dihydroxymandelaldehyde  (cytosol)
   Genes: k141_182_1610_2701
   KEGG R02532; MetaNetX MNXR94988

5. Phenethylamine:oxygen oxidoreductase (deaminating), EC 1.4.3.21, 1.4.3.4, 1.4.3.9
   H2O + O2 + Phenethylamine -> H2O2 + NH3 + alpha-Tolualdehyde  (cytosol)
   Genes: k141_182_1610_2701
   KEGG R02613; MetaNetX MNXR102461

6. 5-Hydroxytryptamine:oxygen oxidoreductase(deaminating)(flavin-containing), EC 1.4.3.21, 1.4.3.4, 1.4.3.9
   H2O + O2 + Serotonin -> H2O2 + NH3 + 5-Hydroxyindoleacetaldehyde  (cytosol)
   Genes: k141_182_1610_2701
   KEGG R02908; MetaNetX MNXR95082

7. 4-[(1R)-1-Hydroxy-2-(methylamino)ethyl]-1,2-benzenediol:oxygen oxidoreductase(deaminating)(flavin-containing), EC 1.4.3.21, 1.4.3.4, 1.4.3.9
   H2O + O2 + L-Adrenaline -> H2O2 + 3,4-Dihydroxymandelaldehyde + Methanamine  (cytosol)
   Genes: k141_182_1610_2701
   KEGG R02919; MetaNetX MNXR107825

8. N-Acetylputrescine:oxygen oxidoreductase(deaminating)(flavin-containing), EC 1.4.3.21, 1.4.3.4, 1.4.3.9
   H2O + O2 + N-Acetylputrescine -> H2O2 + NH3 + N4-Acetylaminobutanal  (cytosol)
   Genes: k141_182_1610_2701
   KEGG R04025; MetaNetX MNXR95900

9. 4-(2-Aminoethyl)-1,2-benzenediol:oxygen oxidoreductase(deaminating)(flavin-containing), EC 1.4.3.21, 1.4.3.4, 1.4.3.9
   H2O + O2 + Dopamine -> H2O2 + NH3 + Protocatechuatealdehyde  (cytosol)
   Genes: k141_182_1610_2701
   KEGG R04300; MetaNetX MNXR94989

10. N-Methylhistamine:oxygen oxidoreductase (deaminating) (copper-containing), EC 1.4.3.21, 1.4.3.4, 1.4.3.9
   H2O + O2 + 3-Methylhistamine -> H2O2 + NH3 + Methylimidazoleacetaldehyde  (cytosol)
   Genes: k141_182_1610_2701
   KEGG R04674; MetaNetX MNXR109037

11. 3-Methoxytyramine:oxygen oxidoreductase (deaminating) (copper-containing), EC 1.4.3.21, 1.4.3.4, 1.4.3.9
   H2O + O2 + 3-Methoxytyramine -> H2O2 + NH3 + 3-Methoxy-4-hydroxyphenylacetaldehyde  (cytosol)
   Genes: k141_182_1610_2701
   KEGG R04890; MetaNetX MNXR94931

12. L-Normetanephrine:oxygen oxidoreductase (deaminating) (copper-containing), EC 1.4.3.21, 1.4.3.4, 1.4.3.9
   H2O + O2 + L-Normetanephrine -> H2O2 + NH3 + 3-Methoxy-4-hydroxyphenylglycolaldehyde  (cytosol)
   Genes: k141_182_1610_2701
   KEGG R04893; MetaNetX MNXR109198

13. L-Metanephrine:oxygen oxidoreductase (deaminating) (flavin-containing), EC 1.4.3.21, 1.4.3.4, 1.4.3.9
   H2O + O2 + L-Metanephrine -> H2O2 + Methanamine + 3-Methoxy-4-hydroxyphenylglycolaldehyde  (cytosol)
   Genes: k141_182_1610_2701
   KEGG R04894; MetaNetX MNXR109199

14. 3-Hydroxykynurenamine:oxygen oxidoreductase(deaminating)(flavin-containing), EC 1.4.3.21, 1.4.3.4, 1.4.3.9
   O2 + 3-Hydroxykynurenamine -> H2O2 + NH3 + Quinoline-4,8-diol  (cytosol)
   Genes: k141_182_1610_2701
   KEGG R04907; MetaNetX MNXR94907

15. 5-Hydroxykynurenamine:oxygen oxidoreductase(deaminating)(flavin-containing), EC 1.4.3.21, 1.4.3.4, 1.4.3.9
   O2 + 5-Hydroxykynurenamine -> H2O2 + NH3 + Quinoline-4,6-diol  (cytosol)
   Genes: k141_182_1610_2701

16. didemethylcitalopram:oxygen oxidoreductase(deaminating)(flavin-containing), EC 1.4.3.21, 1.4.3.4, 1.4.3.9
   H2O + O2 + Didemethylcitalopram -> H2O2 + NH3 + Citalopram aldehyde  (cytosol)
   Genes: k141_182_1610_2701
   KEGG R08348; MetaNetX MNXR97217

17. Citalopram:oxygen oxidoreductase(deaminating)(flavin-containing), EC 1.4.3.21, 1.4.3.4, 1.4.3.9
   H2O + O2 + Citalopram -> H2O2 + Citalopram aldehyde + (CH3)2NH  (cytosol)
   Genes: k141_182_1610_2701
   KEGG R08346; MetaNetX MNXR111897

18. Demethylcitalopram:oxygen oxidoreductase(deaminating)(flavin-containing), EC 1.4.3.21, 1.4.3.4, 1.4.3.9
   H2O + O2 + Demethylcitalopram -> H2O2 + Methanamine + Citalopram aldehyde  (cytosol)
   Genes: k141_182_1610_2701
   KEGG R08347; MetaNetX MNXR111898